Organism: Mus musculus
Category: Metabolic
Propagated by homology from PW040251

Summary
A triglyceride (TG, triacylglycerol, TAG, or triacylglyceride) is an ester derived from glycerol and three fatty acids. Triglycerides are the main constituents of body fat in humans and other animals, as well as vegetable fat. They are also present in the blood to enable the bidirectional transference of adipose fat and blood glucose from the liver, and are a major component of human skin oils. (Wikipedia) De novo biosynthesis of triglycerides is also known as the phosphatidic acid pathway, and it is mainly associated with the liver and adipose tissue. All membrane-localized enzymes are coloured dark green in the image. First, dihydroxyacetone phosphate (or glycerone phosphate) from glycolysis is used by the cytosolic enzyme glycerol-3-phosphate dehydrogenase [NAD(+)] to synthesize sn-glycerol 3-phosphate. Second, the mitochondrial outer membrane enzyme glycerol-3-phosphate acyltransferase esterifies an acyl-group to the sn-1 position of sn-glycerol 3-phosphate to form 1-acyl-sn-glycerol 3-phosphate (lysophosphatidic acid or LPA). The next three steps are localized to the endoplasmic reticulum membrane. The enzyme 1-acyl-sn-glycerol-3-phosphate acyltransferase converts LPA into phosphatidic acid (1,2-diacyl-sn-glycerol 3-phosphate) by esterifying an acyl-group to the sn-2 position of the glycerol backbone. Next, magnesium-dependent phosphatidate phosphatase catalyzes the conversion of phosphatidic acid into diacylglycerol. Last, the enzyme diacylglycerol O-acyltransferase synthesizes triacylglycerol from diacylglycerol and a fatty acyl-CoA.

Reactions among these elements
1. Dihydroxyacetone phosphate + NADH => Glycerol 3-phosphate + NAD; enzyme: Glycerol-3-phosphate dehydrogenase [NAD(+)], cytoplasmic (Gpd1)
2. Anteisopentacosanoyl-CoA + Glycerol 3-phosphate => Coenzyme A + LysoPA(a-25:0/0:0); enzyme: Glycerol-3-phosphate acyltransferase (Gpam)
3. LysoPA(a-25:0/0:0) + Isopentadecanoyl-CoA => Coenzyme A + PA(a-25:0/i-15:0); enzyme: 1-Acyl-sn-glycerol-3-phosphate acyltransferase (Agpat2)
4. PA(a-25:0/i-15:0) + Water => DG(a-25:0/i-15:0/0:0) + Phosphate; enzyme: Phosphatidate phosphatase (Lpin1)
5. DG(a-25:0/i-15:0/0:0) + Tridecanoyl-CoA => TG(a-25:0/i-15:0/13:0) + Coenzyme A; enzyme: Diacylglycerol O-acyltransferase

Proteins
Glycerol-3-phosphate dehydrogenase [NAD(+)], cytoplasmic (Gpd1, P13707)

Metabolites
Anteisopentacosanoyl-CoA; Coenzyme A; DG(a-25:0/i-15:0/0:0); Dihydroxyacetone phosphate; Glycerol 3-phosphate; Hydrogen Ion; Isopentadecanoyl-CoA; LysoPA(a-25:0/0:0); NAD; NADH; PA(a-25:0/i-15:0); Phosphate; TG(a-25:0/i-15:0/13:0); Tridecanoyl-CoA; Water

Pathway: De Novo Triacylglycerol Biosynthesis TG(a-25:0/i-15:0/13:0) (PW148772)